Glycerophospholipid metabolism in Salmonella enterica subsp enterica serovar Typhimurium str LT2 (part 2 of 2)
Subsystem of EMBL GEMs Salmonella enterica subsp enterica serovar Typhimurium str LT2, a genome-scale metabolic model of Salmonella enterica subsp enterica serovar Typhimurium str LT2. It holds 224 reactions and 25 genes.
The model file names no subsystems; reactions are grouped by the subsystem or pathway that their identifiers have in BiGG, VMH, KEGG or MetaCyc, so a group may be only a fragment of its pathway.

117. Lysophospholipase L2 (2-acylglycerophosphotidate, n-C16:0), EC 3.1.1.5
   2-hexadecanoyl-sn-glycerol 3-phosphate + H2O → Glycerol 3-phosphate + 2 H+ + Hexadecanoate (n-C16:0)  (cytosol)
   Genes: NP_462846.1

118. Lysophospholipase L2 (2-acylglycerophosphotidate, n-C16:1)
   2-hexadec-9-enoyl-sn-glycerol 3-phosphate + H2O → Glycerol 3-phosphate + 2 H+ + Hexadecenoate (n-C16:1)  (cytosol)
   Genes: NP_462846.1

119. Lysophospholipase L2 (2-acylglycerophosphotidate, n-C18:0), EC 3.1.1.5
   2-octadecanoyl-sn-glycerol 3-phosphate + H2O → Glycerol 3-phosphate + 2 H+ + Octadecanoate (n-C18:0)  (cytosol)
   Genes: NP_462846.1

120. Lysophospholipase L2 (2-acylglycerophosphotidate, n-C18:1)
   2-octadec-11-enoyl-sn-glycerol 3-phosphate + H2O → Glycerol 3-phosphate + 2 H+ + Octadecenoate (n-C18:1)  (cytosol)
   Genes: NP_462846.1

121. Lysophospholipase L2 (2-acylglycerophosphoethanolamine, n-C12:0)
   2-Acyl-sn-glycero-3-phosphoethanolamine (n-C12:0) + H2O → Dodecanoate (n-C12:0) + Sn-Glycero-3-phosphoethanolamine + H+  (cytosol)
   Genes: NP_462846.1

122. Glycerophosphodiester phosphodiesterase (Glycerophosphoethanolamine), EC 3.1.4.46
   Sn-Glycero-3-phosphoethanolamine + H2O → Ethanolamine + Glycerol 3-phosphate + H+  (cytosol)
   Genes: NP_461224.1 or NP_462454.1

123. Lysophospholipase L2 (2-acylglycerophosphoethanolamine, n-C14:0)
   2-Acyl-sn-glycero-3-phosphoethanolamine (n-C14:0) + H2O → Sn-Glycero-3-phosphoethanolamine + H+ + Tetradecanoate (n-C14:0)  (cytosol)
   Genes: NP_462846.1

124. Lysophospholipase L2 (2-acylglycerophosphoethanolamine, n-C14:1)
   2-Acyl-sn-glycero-3-phosphoethanolamine (n-C14:1) + H2O → Sn-Glycero-3-phosphoethanolamine + H+ + Tetradecenoate (n-C14:1)  (cytosol)
   Genes: NP_462846.1

125. Lysophospholipase L2 (2-acylglycerophosphoethanolamine, n-C16:0), EC 3.1.1.5
   2-Acyl-sn-glycero-3-phosphoethanolamine (n-C16:0) + H2O → Sn-Glycero-3-phosphoethanolamine + H+ + Hexadecanoate (n-C16:0)  (cytosol)
   Genes: NP_462846.1

126. Lysophospholipase L2 (2-acylglycerophosphoethanolamine, n-C16:1)
   2-Acyl-sn-glycero-3-phosphoethanolamine (n-C16:1) + H2O → Sn-Glycero-3-phosphoethanolamine + H+ + Hexadecenoate (n-C16:1)  (cytosol)
   Genes: NP_462846.1

127. Lysophospholipase L2 (2-acylglycerophosphoethanolamine, n-C18:0), EC 3.1.1.5
   2-Acyl-sn-glycero-3-phosphoethanolamine (n-C18:0) + H2O → Sn-Glycero-3-phosphoethanolamine + H+ + Octadecanoate (n-C18:0)  (cytosol)
   Genes: NP_462846.1

128. Lysophospholipase L2 (2-acylglycerophosphoethanolamine, n-C18:1)
   2-Acyl-sn-glycero-3-phosphoethanolamine (n-C18:1) + H2O → Sn-Glycero-3-phosphoethanolamine + H+ + Octadecenoate (n-C18:1)  (cytosol)
   Genes: NP_462846.1

129. Lysophospholipase L2 (2-acylglycerophosphoglycerol, n-C12:0)
   2-Acyl-sn-glycero-3-phosphoglycerol (n-C12:0) + H2O → Dodecanoate (n-C12:0) + Glycerophosphoglycerol + H+  (cytosol)
   Genes: NP_462846.1

130. Glycerophosphodiester phosphodiesterase (Glycerophosphoglycerol), EC 3.1.4.46
   Glycerophosphoglycerol + H2O → Glycerol + Glycerol 3-phosphate + H+  (cytosol)
   Genes: NP_461224.1 or NP_462454.1

131. Lysophospholipase L2 (2-acylglycerophosphoglycerol, n-C14:0)
   2-Acyl-sn-glycero-3-phosphoglycerol (n-C14:0) + H2O → Glycerophosphoglycerol + H+ + Tetradecanoate (n-C14:0)  (cytosol)
   Genes: NP_462846.1

132. Lysophospholipase L2 (2-acylglycerophosphoglycerol, n-C14:1)
   2-Acyl-sn-glycero-3-phosphoglycerol (n-C14:1) + H2O → Glycerophosphoglycerol + H+ + Tetradecenoate (n-C14:1)  (cytosol)
   Genes: NP_462846.1

133. Lysophospholipase L2 (2-acylglycerophosphoglycerol, n-C16:0)
   2-Acyl-sn-glycero-3-phosphoglycerol (n-C16:0) + H2O → Glycerophosphoglycerol + H+ + Hexadecanoate (n-C16:0)  (cytosol)
   Genes: NP_462846.1

134. Lysophospholipase L2 (2-acylglycerophosphoglycerol, n-C16:1)
   2-Acyl-sn-glycero-3-phosphoglycerol (n-C16:1) + H2O → Glycerophosphoglycerol + H+ + Hexadecenoate (n-C16:1)  (cytosol)
   Genes: NP_462846.1

135. Lysophospholipase L2 (2-acylglycerophosphoglycerol, n-C18:0)
   2-Acyl-sn-glycero-3-phosphoglycerol (n-C18:0) + H2O → Glycerophosphoglycerol + H+ + Octadecanoate (n-C18:0)  (cytosol)
   Genes: NP_462846.1

136. Lysophospholipase L2 (2-acylglycerophosphoglycerol, n-C18:1)
   2-Acyl-sn-glycero-3-phosphoglycerol (n-C18:1) + H2O → Glycerophosphoglycerol + H+ + Octadecenoate (n-C18:1)  (cytosol)
   Genes: NP_462846.1

137. Phosphatidylglycerol phosphate phosphatase (periplasm, n-C14:0), EC 3.1.3.27
   H2O + Phosphatidylglycerophosphate (didodecanoyl, n-C12:0) → Phosphatidylglycerol (didodecanoyl, n-C12:0) + Phosphate  (periplasm)
   Genes: NP_459415.1 or NP_460669.1

138. Cardiolipin synthase (periplasmic, n-C12:0)
   2 Phosphatidylglycerol (didodecanoyl, n-C12:0) ⇌ Cardiolipin (tetradodecanoyl, n-C12:0) + Glycerol  (periplasm)
   Genes: NP_459790.1 or NP_460119.3 or NP_460698.1

139. Cardiolipin hydrolase (periplasm, n-C12:0)
   Cardiolipin (tetradodecanoyl, n-C12:0) + H2O → H+ + 1,2-didodecanoyl-sn-glycerol 3-phosphate + Phosphatidylglycerol (didodecanoyl, n-C12:0)  (periplasm)

140. Phospholipase A1 (phosphatidate, n-C12:0) (periplasm), EC 3.1.1.32
   H2O + 1,2-didodecanoyl-sn-glycerol 3-phosphate → 2-dodecanoyl-sn-glycerol 3-phosphate + Dodecanoate (n-C12:0)  (periplasm)
   Genes: NP_462842.1

141. Phospholipase A2 (phosphatidate, n-C12:0) (periplasm), EC 3.1.1.4
   H2O + 1,2-didodecanoyl-sn-glycerol 3-phosphate → 1-dodecanoyl-sn-glycerol 3-phosphate + Dodecanoate (n-C12:0) + H+  (periplasm)
   Genes: NP_462842.1

142. Lysophospholipase L1 (2-acylglycerophosphotidate, n-C12:0) (periplasm), EC 3.1.1.5
   1-dodecanoyl-sn-glycerol 3-phosphate + H2O → Dodecanoate (n-C12:0) + Glycerol 3-phosphate + H+  (periplasm)
   Genes: NP_459501.1

143. Phospholipase A1 (phosphatidylglycerol, n-C12:0) (periplasm)
   H2O + Phosphatidylglycerol (didodecanoyl, n-C12:0) → 2-Acyl-sn-glycero-3-phosphoglycerol (n-C12:0) + Dodecanoate (n-C12:0) + H+  (periplasm)
   Genes: NP_462842.1

144. Phospholipase A2 (phosphatidylglycerol, n-C12:0) (periplasm)
   H2O + Phosphatidylglycerol (didodecanoyl, n-C12:0) → 1-Acyl-sn-glycero-3-phosphoglycerol (n-C12:0) + Dodecanoate (n-C12:0) + H+  (periplasm)
   Genes: NP_462842.1

145. Lysophospholipase L1 (2-acylglycerophosphoglycerol, n-C12:0) (periplasm)
   1-Acyl-sn-glycero-3-phosphoglycerol (n-C12:0) + H2O → Dodecanoate (n-C12:0) + Glycerophosphoglycerol + H+  (periplasm)
   Genes: NP_459501.1

146. Glycerophosphodiester phosphodiesterase (Glycerophosphoglycerol), EC 3.1.4.46
   Glycerophosphoglycerol + H2O → Glycerol + Glycerol 3-phosphate + H+  (periplasm)
   Genes: NP_461224.1

147. Cardiolipin synthase (periplasmic, n-C14:0)
   2 Phosphatidylglycerol (ditetradecanoyl, n-C14:0) ⇌ Cardiolipin (tetratetradecanoyl, n-C14:0) + Glycerol  (periplasm)
   Genes: NP_459790.1 or NP_460119.3 or NP_460698.1

148. Cardiolipin hydrolase (periplasm, n-C14:0)
   Cardiolipin (tetratetradecanoyl, n-C14:0) + H2O → H+ + 1,2-ditetradecanoyl-sn-glycerol 3-phosphate + Phosphatidylglycerol (ditetradecanoyl, n-C14:0)  (periplasm)

149. Phospholipase A1 (phosphatidate, n-C14:0) (periplasm), EC 3.1.1.32
   H2O + 1,2-ditetradecanoyl-sn-glycerol 3-phosphate → 2-tetradecanoyl-sn-glycerol 3-phosphate + Tetradecanoate (n-C14:0)  (periplasm)
   Genes: NP_462842.1

150. Phospholipase A2 (phosphatidate, n-C14:0) (periplasm), EC 3.1.1.4
   H2O + 1,2-ditetradecanoyl-sn-glycerol 3-phosphate → 1-tetradecanoyl-sn-glycerol 3-phosphate + H+ + Tetradecanoate (n-C14:0)  (periplasm)
   Genes: NP_462842.1

151. Lysophospholipase L1 (2-acylglycerophosphotidate, n-C14:0) (periplasm), EC 3.1.1.5
   1-tetradecanoyl-sn-glycerol 3-phosphate + H2O → Glycerol 3-phosphate + H+ + Tetradecanoate (n-C14:0)  (periplasm)
   Genes: NP_459501.1

152. Phospholipase A1 (phosphatidylglycerol, n-C14:0) (periplasm)
   H2O + Phosphatidylglycerol (ditetradecanoyl, n-C14:0) → 2-Acyl-sn-glycero-3-phosphoglycerol (n-C14:0) + H+ + Tetradecanoate (n-C14:0)  (periplasm)
   Genes: NP_462842.1

153. Phospholipase A2 (phosphatidylglycerol, n-C14:0) (periplasm)
   H2O + Phosphatidylglycerol (ditetradecanoyl, n-C14:0) → 1-Acyl-sn-glycero-3-phosphoglycerol (n-C14:0) + H+ + Tetradecanoate (n-C14:0)  (periplasm)
   Genes: NP_462842.1

154. Lysophospholipase L1 (2-acylglycerophosphoglycerol, n-C14:0) (periplasm)
   1-Acyl-sn-glycero-3-phosphoglycerol (n-C14:0) + H2O → Glycerophosphoglycerol + H+ + Tetradecanoate (n-C14:0)  (periplasm)
   Genes: NP_459501.1

155. Cardiolipin synthase (periplasmic, n-C14:1)
   2 Phosphatidylglycerol (ditetradec-7-enoyl, n-C14:1) ⇌ Cardiolipin (tetratetradec-7-enoyl, n-C14:1) + Glycerol  (periplasm)
   Genes: NP_459790.1 or NP_460119.3 or NP_460698.1

156. Cardiolipin hydrolase (periplasm, n-C14:1)
   Cardiolipin (tetratetradec-7-enoyl, n-C14:1) + H2O → H+ + 1,2-ditetradec-7-enoyl-sn-glycerol 3-phosphate + Phosphatidylglycerol (ditetradec-7-enoyl, n-C14:1)  (periplasm)

157. Phospholipase A1 (phosphatidate, n-C14:1) (periplasm), EC 3.1.1.32
   H2O + 1,2-ditetradec-7-enoyl-sn-glycerol 3-phosphate → 2-tetradec-7-enoyl-sn-glycerol 3-phosphate + Tetradecenoate (n-C14:1)  (periplasm)
   Genes: NP_462842.1

158. Phospholipase A2 (phosphatidate, n-C14:1) (periplasm), EC 3.1.1.4
   H2O + 1,2-ditetradec-7-enoyl-sn-glycerol 3-phosphate → 1-tetradec-7-enoyl-sn-glycerol 3-phosphate + H+ + Tetradecenoate (n-C14:1)  (periplasm)
   Genes: NP_462842.1

159. Lysophospholipase L1 (2-acylglycerophosphotidate, n-C14:1) (periplasm), EC 3.1.1.5
   1-tetradec-7-enoyl-sn-glycerol 3-phosphate + H2O → Glycerol 3-phosphate + H+ + Tetradecenoate (n-C14:1)  (periplasm)
   Genes: NP_459501.1

160. Phospholipase A1 (phosphatidylglycerol, n-C14:1) (periplasm)
   H2O + Phosphatidylglycerol (ditetradec-7-enoyl, n-C14:1) → 2-Acyl-sn-glycero-3-phosphoglycerol (n-C14:1) + H+ + Tetradecenoate (n-C14:1)  (periplasm)
   Genes: NP_462842.1

161. Phospholipase A2 (phosphatidylglycerol, n-C14:1) (periplasm)
   H2O + Phosphatidylglycerol (ditetradec-7-enoyl, n-C14:1) → 1-Acyl-sn-glycero-3-phosphoglycerol (n-C14:1) + H+ + Tetradecenoate (n-C14:1)  (periplasm)
   Genes: NP_462842.1

162. Lysophospholipase L1 (2-acylglycerophosphoglycerol, n-C14:1) (periplasm)
   1-Acyl-sn-glycero-3-phosphoglycerol (n-C14:1) + H2O → Glycerophosphoglycerol + H+ + Tetradecenoate (n-C14:1)  (periplasm)
   Genes: NP_459501.1

163. Cardiolipin synthase (periplasmic, n-C16:0)
   2 Phosphatidylglycerol (dihexadecanoyl, n-C16:0) ⇌ Cardiolipin (tetrahexadecanoyl, n-C16:0) + Glycerol  (periplasm)
   Genes: NP_459790.1 or NP_460119.3 or NP_460698.1

164. Cardiolipin hydrolase (periplasm, n-C16:0)
   Cardiolipin (tetrahexadecanoyl, n-C16:0) + H2O → H+ + 1,2-dihexadecanoyl-sn-glycerol 3-phosphate + Phosphatidylglycerol (dihexadecanoyl, n-C16:0)  (periplasm)

165. Phospholipase A1 (phosphatidate, n-C16:0) (periplasm), EC 3.1.1.32
   H2O + 1,2-dihexadecanoyl-sn-glycerol 3-phosphate → 2-hexadecanoyl-sn-glycerol 3-phosphate + Hexadecanoate (n-C16:0)  (periplasm)
   Genes: NP_462842.1

166. Phospholipase A2 (phosphatidate, n-C16:0) (periplasm), EC 3.1.1.4
   H2O + 1,2-dihexadecanoyl-sn-glycerol 3-phosphate → 1-hexadecanoyl-sn-glycerol 3-phosphate + H+ + Hexadecanoate (n-C16:0)  (periplasm)
   Genes: NP_462842.1

167. Lysophospholipase L1 (2-acylglycerophosphotidate, n-C16:0) (periplasm), EC 3.1.1.5
   1-hexadecanoyl-sn-glycerol 3-phosphate + H2O → Glycerol 3-phosphate + H+ + Hexadecanoate (n-C16:0)  (periplasm)
   Genes: NP_459501.1

168. Phospholipase A1 (phosphatidylglycerol, n-C16:0) (periplasm)
   H2O + Phosphatidylglycerol (dihexadecanoyl, n-C16:0) → 2-Acyl-sn-glycero-3-phosphoglycerol (n-C16:0) + H+ + Hexadecanoate (n-C16:0)  (periplasm)
   Genes: NP_462842.1

169. Phospholipase A2 (phosphatidylglycerol, n-C16:0) (periplasm)
   H2O + Phosphatidylglycerol (dihexadecanoyl, n-C16:0) → 1-Acyl-sn-glycero-3-phosphoglycerol (n-C16:0) + H+ + Hexadecanoate (n-C16:0)  (periplasm)
   Genes: NP_462842.1

170. Lysophospholipase L1 (2-acylglycerophosphoglycerol, n-C16:0) (periplasm)
   1-Acyl-sn-glycero-3-phosphoglycerol (n-C16:0) + H2O → Glycerophosphoglycerol + H+ + Hexadecanoate (n-C16:0)  (periplasm)
   Genes: NP_459501.1

171. Cardiolipin synthase (periplasmic, n-C16:1)
   2 Phosphatidylglycerol (dihexadec-9-enoyl, n-C16:1) ⇌ Cardiolipin (tetrahexadec-9-enoyl, n-C16:1) + Glycerol  (periplasm)
   Genes: NP_459790.1 or NP_460119.3 or NP_460698.1

172. Cardiolipin hydrolase (periplasm, n-C16:1)
   Cardiolipin (tetrahexadec-9-enoyl, n-C16:1) + H2O → H+ + 1,2-dihexadec-9-enoyl-sn-glycerol 3-phosphate + Phosphatidylglycerol (dihexadec-9-enoyl, n-C16:1)  (periplasm)

173. Phosphatidate phosphatase (periplasmic, n-C16:1)
   H2O + 1,2-dihexadec-9-enoyl-sn-glycerol 3-phosphate → 1,2-Diacyl-sn-glycerol (dihexadec-9-enoyl, n-C16:1) + Phosphate  (periplasm)
   Genes: NP_460669.1

174. Phospholipase A1 (phosphatidate, n-C16:1) (periplasm)
   H2O + 1,2-dihexadec-9-enoyl-sn-glycerol 3-phosphate → 2-hexadec-9-enoyl-sn-glycerol 3-phosphate + Hexadecenoate (n-C16:1)  (periplasm)
   Genes: NP_462842.1

175. Phospholipase A2 (phosphatidate, n-C16:1) (periplasm)
   H2O + 1,2-dihexadec-9-enoyl-sn-glycerol 3-phosphate → 1-hexadec-9-enoyl-sn-glycerol 3-phosphate + H+ + Hexadecenoate (n-C16:1)  (periplasm)
   Genes: NP_462842.1

176. Lysophospholipase L1 (2-acylglycerophosphotidate, n-C16:1) (periplasm)
   1-hexadec-9-enoyl-sn-glycerol 3-phosphate + H2O → Glycerol 3-phosphate + H+ + Hexadecenoate (n-C16:1)  (periplasm)
   Genes: NP_459501.1

177. Phospholipase A1 (phosphatidylglycerol, n-C16:1) (periplasm)
   H2O + Phosphatidylglycerol (dihexadec-9-enoyl, n-C16:1) → 2-Acyl-sn-glycero-3-phosphoglycerol (n-C16:1) + H+ + Hexadecenoate (n-C16:1)  (periplasm)
   Genes: NP_462842.1

178. Phospholipase A2 (phosphatidylglycerol, n-C16:1) (periplasm)
   H2O + Phosphatidylglycerol (dihexadec-9-enoyl, n-C16:1) → 1-Acyl-sn-glycero-3-phosphoglycerol (n-C16:1) + H+ + Hexadecenoate (n-C16:1)  (periplasm)
   Genes: NP_462842.1

179. Lysophospholipase L1 (2-acylglycerophosphoglycerol, n-C16:1) (periplasm)
   1-Acyl-sn-glycero-3-phosphoglycerol (n-C16:1) + H2O → Glycerophosphoglycerol + H+ + Hexadecenoate (n-C16:1)  (periplasm)
   Genes: NP_459501.1

180. Cardiolipin synthase (periplasmic, n-C18:0)
   2 Phosphatidylglycerol (dioctadecanoyl, n-C18:0) ⇌ Cardiolipin (tetraoctadecanoyl, n-C18:0) + Glycerol  (periplasm)
   Genes: NP_459790.1 or NP_460119.3 or NP_460698.1

181. Cardiolipin hydrolase (periplasm, n-C18:0)
   Cardiolipin (tetraoctadecanoyl, n-C18:0) + H2O → H+ + 1,2-dioctadecanoyl-sn-glycerol 3-phosphate + Phosphatidylglycerol (dioctadecanoyl, n-C18:0)  (periplasm)

182. Phospholipase A1 (phosphatidate, n-C18:0) (periplasm), EC 3.1.1.32
   H2O + 1,2-dioctadecanoyl-sn-glycerol 3-phosphate → 2-octadecanoyl-sn-glycerol 3-phosphate + Octadecanoate (n-C18:0)  (periplasm)
   Genes: NP_462842.1

183. Phospholipase A2 (phosphatidate, n-C18:0) (periplasm), EC 3.1.1.4
   H2O + 1,2-dioctadecanoyl-sn-glycerol 3-phosphate → 1-octadecanoyl-sn-glycerol 3-phosphate + H+ + Octadecanoate (n-C18:0)  (periplasm)
   Genes: NP_462842.1

184. Lysophospholipase L1 (2-acylglycerophosphotidate, n-C18:0) (periplasm), EC 3.1.1.5
   1-octadecanoyl-sn-glycerol 3-phosphate + H2O → Glycerol 3-phosphate + H+ + Octadecanoate (n-C18:0)  (periplasm)
   Genes: NP_459501.1

185. Phospholipase A1 (phosphatidylglycerol, n-C18:0) (periplasm)
   H2O + Phosphatidylglycerol (dioctadecanoyl, n-C18:0) → 2-Acyl-sn-glycero-3-phosphoglycerol (n-C18:0) + H+ + Octadecanoate (n-C18:0)  (periplasm)
   Genes: NP_462842.1

186. Phospholipase A2 (phosphatidylglycerol, n-C18:0) (periplasm)
   H2O + Phosphatidylglycerol (dioctadecanoyl, n-C18:0) → 1-Acyl-sn-glycero-3-phosphoglycerol (n-C18:0) + H+ + Octadecanoate (n-C18:0)  (periplasm)
   Genes: NP_462842.1

187. Lysophospholipase L1 (2-acylglycerophosphoglycerol, n-C18:0) (periplasm)
   1-Acyl-sn-glycero-3-phosphoglycerol (n-C18:0) + H2O → Glycerophosphoglycerol + H+ + Octadecanoate (n-C18:0)  (periplasm)
   Genes: NP_459501.1

188. Cardiolipin synthase (periplasmic, n-C18:1)
   2 Phosphatidylglycerol (dioctadec-11-enoyl, n-C18:1) ⇌ Cardiolipin (tetraoctadec-11-enoyl, n-C18:1) + Glycerol  (periplasm)
   Genes: NP_459790.1 or NP_460119.3 or NP_460698.1

189. Cardiolipin hydrolase (periplasm, n-C18:1)
   Cardiolipin (tetraoctadec-11-enoyl, n-C18:1) + H2O → H+ + 1,2-dioctadec-11-enoyl-sn-glycerol 3-phosphate + Phosphatidylglycerol (dioctadec-11-enoyl, n-C18:1)  (periplasm)

190. Phosphatidate phosphatase (periplasmic, n-C18:1)
   H2O + 1,2-dioctadec-11-enoyl-sn-glycerol 3-phosphate → 1,2-Diacyl-sn-glycerol (dioctadec-11-enoyl, n-C18:1) + Phosphate  (periplasm)
   Genes: NP_460669.1

191. Phospholipase A1 (phosphatidate, n-C18:1) (periplasm)
   H2O + 1,2-dioctadec-11-enoyl-sn-glycerol 3-phosphate → 2-octadec-11-enoyl-sn-glycerol 3-phosphate + Octadecenoate (n-C18:1)  (periplasm)
   Genes: NP_462842.1

192. Phospholipase A2 (phosphatidate, n-C18:1) (periplasm)
   H2O + 1,2-dioctadec-11-enoyl-sn-glycerol 3-phosphate → 1-octadec-11-enoyl-sn-glycerol 3-phosphate + H+ + Octadecenoate (n-C18:1)  (periplasm)
   Genes: NP_462842.1

193. Lysophospholipase L1 (2-acylglycerophosphotidate, n-C18:1) (periplasm)
   1-octadec-11-enoyl-sn-glycerol 3-phosphate + H2O → Glycerol 3-phosphate + H+ + Octadecenoate (n-C18:1)  (periplasm)
   Genes: NP_459501.1

194. Phospholipase A1 (phosphatidylglycerol, n-C18:1) (periplasm)
   H2O + Phosphatidylglycerol (dioctadec-11-enoyl, n-C18:1) → 2-Acyl-sn-glycero-3-phosphoglycerol (n-C18:1) + H+ + Octadecenoate (n-C18:1)  (periplasm)
   Genes: NP_462842.1

195. Phospholipase A2 (phosphatidylglycerol, n-C18:1) (periplasm)
   H2O + Phosphatidylglycerol (dioctadec-11-enoyl, n-C18:1) → 1-Acyl-sn-glycero-3-phosphoglycerol (n-C18:1) + H+ + Octadecenoate (n-C18:1)  (periplasm)
   Genes: NP_462842.1

196. Lysophospholipase L1 (2-acylglycerophosphoglycerol, n-C18:1) (periplasm)
   1-Acyl-sn-glycero-3-phosphoglycerol (n-C18:1) + H2O → Glycerophosphoglycerol + H+ + Octadecenoate (n-C18:1)  (periplasm)
   Genes: NP_459501.1

197. Phosphatidylglycerol phosphate phosphatase (periplasm, n-C14:0)
   H2O + Phosphatidylglycerophosphate (ditetradecanoyl, n-C14:0) → Phosphatidylglycerol (ditetradecanoyl, n-C14:0) + Phosphate  (periplasm)
   Genes: NP_459415.1 or NP_460669.1

198. Phosphatidylglycerol phosphate phosphatase (periplasm, n-C14:1)
   H2O + Phosphatidylglycerophosphate (ditetradec-7-enoyl, n-C14:1) → Phosphatidylglycerol (ditetradec-7-enoyl, n-C14:1) + Phosphate  (periplasm)
   Genes: NP_459415.1 or NP_460669.1

199. Phosphatidylglycerol phosphate phosphatase (periplasm, n-C16:0), EC 3.1.3.27
   H2O + Phosphatidylglycerophosphate (dihexadecanoyl, n-C16:0) → Phosphatidylglycerol (dihexadecanoyl, n-C16:0) + Phosphate  (periplasm)
   Genes: NP_459415.1 or NP_460669.1

200. Phosphatidylglycerol phosphate phosphatase (periplasm, n-C16:1), EC 3.1.3.27
   H2O + Phosphatidylglycerophosphate (dihexadec-9-enoyl, n-C16:1) → Phosphatidylglycerol (dihexadec-9-enoyl, n-C16:1) + Phosphate  (periplasm)
   Genes: NP_459415.1 or NP_460669.1

201. Phosphatidylglycerol phosphate phosphatase (periplasm, n-C18:0), EC 3.1.3.27
   H2O + Phosphatidylglycerophosphate (dioctadecanoyl, n-C18:0) → Phosphatidylglycerol (dioctadecanoyl, n-C18:0) + Phosphate  (periplasm)
   Genes: NP_459415.1 or NP_460669.1

202. Phosphatidylglycerol phosphate phosphatase (periplasm, n-C18:1), EC 3.1.3.27
   H2O + Phosphatidylglycerophosphate (dioctadec-11-enoyl, n-C18:1) → Phosphatidylglycerol (dioctadec-11-enoyl, n-C18:1) + Phosphate  (periplasm)
   Genes: NP_459415.1 or NP_460669.1

203. Phospholipase A1 (phosphatidylethanolamine, n-C12:0) (periplasm)
   H2O + Phosphatidylethanolamine (didodecanoyl, n-C12:0) → 2-Acyl-sn-glycero-3-phosphoethanolamine (n-C12:0) + Dodecanoate (n-C12:0) + H+  (periplasm)
   Genes: NP_462842.1

204. Phospholipase A1 (phosphatidylethanolamine, n-C14:0) (periplasm)
   H2O + Phosphatidylethanolamine (ditetradecanoyl, n-C14:0) → 2-Acyl-sn-glycero-3-phosphoethanolamine (n-C14:0) + H+ + Tetradecanoate (n-C14:0)  (periplasm)
   Genes: NP_462842.1

205. Phospholipase A1 (phosphatidylethanolamine, n-C14:1) (periplasm)
   H2O + Phosphatidylethanolamine (ditetradec-7-enoyl, n-C14:1) → 2-Acyl-sn-glycero-3-phosphoethanolamine (n-C14:1) + H+ + Tetradecenoate (n-C14:1)  (periplasm)
   Genes: NP_462842.1

206. Phospholipase A1 (phosphatidylethanolamine, n-C16:0) (periplasm), EC 3.1.1.32
   H2O + Phosphatidylethanolamine (dihexadecanoyl, n-C16:0) → 2-Acyl-sn-glycero-3-phosphoethanolamine (n-C16:0) + H+ + Hexadecanoate (n-C16:0)  (periplasm)
   Genes: NP_462842.1

207. Phospholipase A1 (phosphatidylethanolamine, n-C16:1) (periplasm)
   H2O + Phosphatidylethanolamine (dihexadec-9enoyl, n-C16:1) → 2-Acyl-sn-glycero-3-phosphoethanolamine (n-C16:1) + H+ + Hexadecenoate (n-C16:1)  (periplasm)
   Genes: NP_462842.1

208. Phospholipase A1 (phosphatidylethanolamine, n-C18:0) (periplasm), EC 3.1.1.32
   H2O + Phosphatidylethanolamine (dioctadecanoyl, n-C18:0) → 2-Acyl-sn-glycero-3-phosphoethanolamine (n-C18:0) + H+ + Octadecanoate (n-C18:0)  (periplasm)
   Genes: NP_462842.1

209. Phospholipase A1 (phosphatidylethanolamine, n-C18:1) (periplasm)
   H2O + Phosphatidylethanolamine (dioctadec-11-enoyl, n-C18:1) → 2-Acyl-sn-glycero-3-phosphoethanolamine (n-C18:1) + H+ + Octadecenoate (n-C18:1)  (periplasm)
   Genes: NP_462842.1

210. Phospholipase A2 (phosphatidylethanolamine, n-C12:0) (periplasm)
   H2O + Phosphatidylethanolamine (didodecanoyl, n-C12:0) → 1-Acyl-sn-glycero-3-phosphoethanolamine (n-C12:0) + Dodecanoate (n-C12:0) + H+  (periplasm)
   Genes: NP_462842.1

211. Lysophospholipase L1 (2-acylglycerophosphoethanolamine, n-C12:0) (periplasm)
   1-Acyl-sn-glycero-3-phosphoethanolamine (n-C12:0) + H2O → Dodecanoate (n-C12:0) + Sn-Glycero-3-phosphoethanolamine + H+  (periplasm)
   Genes: NP_459501.1

212. Glycerophosphodiester phosphodiesterase (Glycerophosphoethanolamine), EC 3.1.4.46
   Sn-Glycero-3-phosphoethanolamine + H2O → Ethanolamine + Glycerol 3-phosphate + H+  (periplasm)
   Genes: NP_461224.1

213. Phospholipase A2 (phosphatidylethanolamine, n-C14:0) (periplasm)
   H2O + Phosphatidylethanolamine (ditetradecanoyl, n-C14:0) → 1-Acyl-sn-glycero-3-phosphoethanolamine (n-C14:0) + H+ + Tetradecanoate (n-C14:0)  (periplasm)
   Genes: NP_462842.1

214. Lysophospholipase L1 (2-acylglycerophosphoethanolamine, n-C14:0) (periplasm)
   1-Acyl-sn-glycero-3-phosphoethanolamine (n-C14:0) + H2O → Sn-Glycero-3-phosphoethanolamine + H+ + Tetradecanoate (n-C14:0)  (periplasm)
   Genes: NP_459501.1

215. Phospholipase A2 (phosphatidylethanolamine, n-C14:1) (periplasm)
   H2O + Phosphatidylethanolamine (ditetradec-7-enoyl, n-C14:1) → 1-Acyl-sn-glycero-3-phosphoethanolamine (n-C14:1) + H+ + Tetradecenoate (n-C14:1)  (periplasm)
   Genes: NP_462842.1

216. Lysophospholipase L1 (2-acylglycerophosphoethanolamine, n-C14:1) (periplasm)
   1-Acyl-sn-glycero-3-phosphoethanolamine (n-C14:1) + H2O → Sn-Glycero-3-phosphoethanolamine + H+ + Tetradecenoate (n-C14:1)  (periplasm)
   Genes: NP_459501.1

217. Phospholipase A2 (phosphatidylethanolamine, n-C16:0) (periplasm)
   H2O + Phosphatidylethanolamine (dihexadecanoyl, n-C16:0) → 1-Acyl-sn-glycero-3-phosphoethanolamine (n-C16:0) + H+ + Hexadecanoate (n-C16:0)  (periplasm)
   Genes: NP_462842.1

218. Lysophospholipase L1 (2-acylglycerophosphoethanolamine, n-C16:0) (periplasm)
   1-Acyl-sn-glycero-3-phosphoethanolamine (n-C16:0) + H2O → Sn-Glycero-3-phosphoethanolamine + H+ + Hexadecanoate (n-C16:0)  (periplasm)
   Genes: NP_459501.1

219. Phospholipase A2 (phosphatidylethanolamine, n-C16:1) (periplasm)
   H2O + Phosphatidylethanolamine (dihexadec-9enoyl, n-C16:1) → 1-Acyl-sn-glycero-3-phosphoethanolamine (n-C16:1) + H+ + Hexadecenoate (n-C16:1)  (periplasm)
   Genes: NP_462842.1

220. Lysophospholipase L1 (2-acylglycerophosphoethanolamine, n-C16:1) (periplasm)
   1-Acyl-sn-glycero-3-phosphoethanolamine (n-C16:1) + H2O → Sn-Glycero-3-phosphoethanolamine + H+ + Hexadecenoate (n-C16:1)  (periplasm)
   Genes: NP_459501.1

221. Phospholipase A2 (phosphatidylethanolamine, n-C18:0) (periplasm)
   H2O + Phosphatidylethanolamine (dioctadecanoyl, n-C18:0) → 1-Acyl-sn-glycero-3-phosphoethanolamine (n-C18:0) + H+ + Octadecanoate (n-C18:0)  (periplasm)
   Genes: NP_462842.1

222. Lysophospholipase L1 (2-acylglycerophosphoethanolamine, n-C18:0) (periplasm)
   1-Acyl-sn-glycero-3-phosphoethanolamine (n-C18:0) + H2O → Sn-Glycero-3-phosphoethanolamine + H+ + Octadecanoate (n-C18:0)  (periplasm)
   Genes: NP_459501.1

223. Phospholipase A2 (phosphatidylethanolamine, n-C18:1) (periplasm)
   H2O + Phosphatidylethanolamine (dioctadec-11-enoyl, n-C18:1) → 1-Acyl-sn-glycero-3-phosphoethanolamine (n-C18:1) + H+ + Octadecenoate (n-C18:1)  (periplasm)
   Genes: NP_462842.1

224. Lysophospholipase L1 (2-acylglycerophosphoethanolamine, n-C18:1) (periplasm)
   1-Acyl-sn-glycero-3-phosphoethanolamine (n-C18:1) + H2O → Sn-Glycero-3-phosphoethanolamine + H+ + Octadecenoate (n-C18:1)  (periplasm)
   Genes: NP_459501.1